Drug metabolism - cytochrome P450 in [Eubacterium] sp. CAG:115 (metagenomic species pangenome msp_0047)
Subsystem of Gut microbiome atlas model msp_0047, a genome-scale metabolic model of [Eubacterium] sp. CAG:115 (metagenomic species pangenome msp_0047). It holds 4 reactions.
The model file names no subsystems; reactions are grouped by the subsystem or pathway that their identifiers have in BiGG, VMH, KEGG or MetaCyc, so a group may be only a fragment of its pathway.

reaction | equation | compartment | EC | gene rule | PMID
aldophosphamide:glutathione R-transferase | GSH + Aldophosphamide <=> H2O + 4-Glutathionyl cyclophosphamide | cytosol | 2.5.1.18 | - | -
alcophosphamide:NAD+ oxidoreductase | NADH + H+ + Aldophosphamide <=> NAD + Alcophosphamide | cytosol | 1.1.1.1 | - | -
2-phenyl-1,3-propanediol monocarbamate:NAD+ oxidoreductase | NADH + H+ + 3-Carbamoyl-2-phenylpropionaldehyde => NAD + 2-Phenyl-1,3-propanediol monocarbamate | cytosol | 1.1.1.1 | - | -
4-hydroxy-5-phenyltetrahydro-1,3-oxazin-2-one:NAD+ oxidoreductase | NADH + H+ + 5-Phenyl-1,3-oxazinane-2,4-dione => NAD + 4-Hydroxy-5-phenyltetrahydro-1,3-oxazin-2-one | cytosol | 1.1.1.1 | - | -